A KEGG organism pathway
Organism: Cellvibrio sp. KY-YJ-3 (Prokaryotes > Bacteria > other Gammaproteobacteria > Cellvibrio)
The steps and any description are KEGG's general ones. This genome's genes are matched to them by orthology.

Reaction sequence 1:
Step 1: L-Glutamate => L-Glutamyl 5-phosphate. ATP + L-Glutamate <=> ADP + L-Glutamyl 5-phosphate (R00239, EC 2.7.2.11). Catalysed by glutamate 5-kinase: D0B88_01440.
Step 2: L-Glutamyl 5-phosphate => L-Glutamate 5-semialdehyde. L-Glutamate 5-semialdehyde + Orthophosphate + NADP+ <=> L-Glutamyl 5-phosphate + NADPH + H+ (R03313, EC 1.2.1.41). Catalysed by glutamate-5-semialdehyde dehydrogenase: D0B88_19015.
Step 3: L-Glutamate 5-semialdehyde <=> (S)-1-Pyrroline-5-carboxylate. L-Glutamate 5-semialdehyde <=> (S)-1-Pyrroline-5-carboxylate + H2O (R03314). Non-enzymatic.
Step 4: (S)-1-Pyrroline-5-carboxylate <=> L-Proline. L-Proline + NADP+ <=> (S)-1-Pyrroline-5-carboxylate + NADPH + H+ (R01251, EC 1.5.1.2). Catalysed by pyrroline-5-carboxylate reductase: D0B88_03440.

Further reactions:
L-Arginine => Agmatine. L-Arginine <=> Agmatine + CO2 (R00566, EC 4.1.1.19). Catalysed by arginine decarboxylase: D0B88_16575, D0B88_05255; arginine decarboxylase: D0B88_12065.
(S)-1-Pyrroline-5-carboxylate <=> L-Proline. L-Proline + NAD+ <=> (S)-1-Pyrroline-5-carboxylate + NADH + H+ (R01248, EC 1.5.1.2). Catalysed by pyrroline-5-carboxylate reductase: D0B88_03440.
4-Guanidinobutanamide => 4-Guanidinobutanoate. 4-Guanidinobutanamide + H2O <=> 4-Guanidinobutanoate + Ammonia (R03180, EC 3.5.1.4). Catalysed by amidase: D0B88_01605.
N-Carbamoylputrescine => Putrescine. N-Carbamoylputrescine + H2O <=> Putrescine + CO2 + Ammonia (R01152, EC 3.5.1.53). Catalysed by N-carbamoylputrescine amidase: D0B88_12210.
L-1-Pyrroline-3-hydroxy-5-carboxylate => Hydroxyproline. Hydroxyproline + NAD+ <=> L-1-Pyrroline-3-hydroxy-5-carboxylate + NADH + H+ (R03291, EC 1.5.1.2). Catalysed by pyrroline-5-carboxylate reductase: D0B88_03440.
L-1-Pyrroline-3-hydroxy-5-carboxylate => Hydroxyproline. Hydroxyproline + NADP+ <=> L-1-Pyrroline-3-hydroxy-5-carboxylate + NADPH + H+ (R03293, EC 1.5.1.2). Catalysed by pyrroline-5-carboxylate reductase: D0B88_03440.
L-erythro-4-Hydroxyglutamate => (4R)-4-Hydroxy-2-oxoglutarate. L-erythro-4-Hydroxyglutamate + 2-Oxoglutarate <=> (4R)-4-Hydroxy-2-oxoglutarate + L-Glutamate (R05052, EC 2.6.1.1). Catalysed by aspartate aminotransferase: D0B88_08920.

The pathway described above: Arginine and proline metabolism - Cellvibrio sp. KY-YJ-3
KEGG pathway cek00330
Class: Metabolism > Amino acid metabolism

Modules complete in this genome:
Proline biosynthesis, glutamate => proline (M00015)
